ecModel_batch (SysBioChalmers/EnzymeConstrained_humanModels): Glycine, serine and threonine metabolism
Organism: Homo sapiens
69 reactions and 30 genes.

reaction | equation | compartment | EC | gene rule | PMID
HMR_9718 | ATP + homoserine -> ADP + H+ + O-phospho-L-homoserine | cytosol | 2.7.1.39 | - | -
HMR_9486 | H2O + O-phospho-L-homoserine -> Pi + threonine | cytosol | 4.2.3.1 | THNSL1 | -
HMR_4348No1: (No1) | threonine [cytosol] + 2.0276e-06 prot_Q96GA7 [extracellular] -> 2-oxobutyrate [cytosol] + H+ [cytosol] + NH3 [cytosol] | several | - | SDSL | -
HMR_0457No1: (No1) | ATP [cytosol] + glycerate [cytosol] + 1.3889e-06 prot_Q8IVS8 [extracellular] -> 3-phospho-D-glycerate [cytosol] + ADP [cytosol] + H+ [cytosol] | several | - | GLYCTK | -
arm_HMR_3839: (arm) | 3-phospho-D-glycerate + NAD+ -> pmet_HMR_3839 | cytosol | - | PHGDH or UBAC2 | -
HMR_3839No1: (No1) | pmet_HMR_3839 [cytosol] + 8.9318e-07 prot_O43175 [extracellular] -> 3-phosphonooxypyruvate [cytosol] + H+ [cytosol] + NADH [cytosol] | several | - | PHGDH | -
HMR_3841No1: (No1) | 3-phosphonooxypyruvate [cytosol] + glutamate [cytosol] + 0.00015873 prot_Q9Y617 [extracellular] -> 3-phosphoserine [cytosol] + AKG [cytosol] | several | - | PSAT1 | -
arm_HMR_3843: (arm) | 3-phosphoserine + H2O -> pmet_HMR_3843 | cytosol | - | VPS29 or PSPH | -
HMR_3843No1: (No1) | pmet_HMR_3843 [cytosol] + 3.4549e-07 prot_Q9UBQ0 [extracellular] -> Pi [cytosol] + serine [cytosol] | several | - | VPS29 | -
HMR_3845No1: (No1) | serine [cytosol] + THF [cytosol] + 3.1037e-05 prot_P34896 [extracellular] -> 5,10-methylene-THF [cytosol] + glycine [cytosol] + H2O [cytosol] | several | - | SHMT1 | -
HMR_3845_REVNo1: (reversible) (No1) | 5,10-methylene-THF [cytosol] + glycine [cytosol] + H2O [cytosol] + 5.5556e-05 prot_P34896 [extracellular] -> serine [cytosol] + THF [cytosol] | several | - | SHMT1 | -
arm_HMR_3883: (arm) | serine -> pmet_HMR_3883 | cytosol | - | SDSL or SRR | -
HMR_3883No1: (No1) | pmet_HMR_3883 [cytosol] + 2.0276e-06 prot_Q96GA7 [extracellular] -> H+ [cytosol] + NH3 [cytosol] + pyruvate [cytosol] | several | - | SDSL | -
HMR_4198No1: (No1) | pyruvate [cytosol] + serine [cytosol] + 0.0007716 prot_P21549 [extracellular] -> alanine [cytosol] + hydroxypyruvate [cytosol] | several | - | AGXT | -
HMR_4199_REVNo1: (reversible) (No1) | acetate [cytosol] + alanine [cytosol] + 1.5694e-06 prot_Q03154 [extracellular] -> H2O [cytosol] + N-acetyl-L-alanine [cytosol] | several | - | ACY1 | -
HMR_4199No1: (No1) | H2O [cytosol] + N-acetyl-L-alanine [cytosol] + 1.5694e-06 prot_Q03154 [extracellular] -> acetate [cytosol] + alanine [cytosol] | several | - | ACY1 | -
HMR_3883No2: (No2) | pmet_HMR_3883 [cytosol] + 0.00019701 prot_Q9GZT4 [extracellular] -> H+ [cytosol] + NH3 [cytosol] + pyruvate [cytosol] | several | - | SRR | -
arm_HMR_4200: (arm) | serine -> pmet_HMR_4200 | cytosol | - | SDSL or SRR | -
HMR_4200No1: (No1) | 2.0276e-06 prot_Q96GA7 [extracellular] + pmet_HMR_4200 [cytosol] -> dehydroalanine [cytosol] + H2O [cytosol] | several | - | SDSL | -
arm_HMR_3974: (arm) | dehydroalanine + H2O -> pmet_HMR_3974 | cytosol | - | SDSL or SRR | -
HMR_3974No1: (No1) | 2.0276e-06 prot_Q96GA7 [extracellular] + pmet_HMR_3974 [cytosol] -> H+ [cytosol] + NH3 [cytosol] + pyruvate [cytosol] | several | - | SDSL | -
HMR_3974No2: (No2) | 0.00019701 prot_Q9GZT4 [extracellular] + pmet_HMR_3974 [cytosol] -> H+ [cytosol] + NH3 [cytosol] + pyruvate [cytosol] | several | - | SRR | -
HMR_4200No2: (No2) | 0.00019701 prot_Q9GZT4 [extracellular] + pmet_HMR_4200 [cytosol] -> dehydroalanine [cytosol] + H2O [cytosol] | several | - | SRR | -
HMR_5392No1: (No1) | 6 ATP [cytosol] + 6 glutamate [cytosol] + THF [cytosol] + 0.00023742 prot_Q05932 [extracellular] -> 6 ADP [cytosol] + 6 H+ [cytosol] + 6 Pi [cytosol] + THF-hexaglutamate [cytosol] | several | - | FPGS | -
HMR_5393No1: (No1) | 6 H2O [cytosol] + THF-hexaglutamate [cytosol] + 5.763e-06 prot_Q92820 [extracellular] -> 6 glutamate [cytosol] + THF [cytosol] | several | - | GGH | -
HMR_3843No2: (No2) | pmet_HMR_3843 [cytosol] + 3.4549e-07 prot_P78330 [extracellular] -> Pi [cytosol] + serine [cytosol] | several | - | PSPH | -
HMR_3841_REVNo1: (reversible) (No1) | 3-phosphoserine [cytosol] + AKG [cytosol] + 3.4722e-05 prot_Q9Y617 [extracellular] -> 3-phosphonooxypyruvate [cytosol] + glutamate [cytosol] | several | - | PSAT1 | -
arm_HMR_3839_REV: (reversible) (arm) | 3-phosphonooxypyruvate + H+ + NADH -> pmet_HMR_3839_REV | cytosol | - | PHGDH or UBAC2 | -
HMR_3839_REVNo1: (reversible) (No1) | 3.5251e-08 prot_O43175 [extracellular] + pmet_HMR_3839_REV [cytosol] -> 3-phospho-D-glycerate [cytosol] + NAD+ [cytosol] | several | - | PHGDH | -
HMR_3839_REVNo2: (reversible) (No2) | 3.5251e-08 prot_Q8NBM4 [extracellular] + pmet_HMR_3839_REV [cytosol] -> 3-phospho-D-glycerate [cytosol] + NAD+ [cytosol] | several | - | UBAC2 | -
HMR_3839No2: (No2) | pmet_HMR_3839 [cytosol] + 8.9318e-07 prot_Q8NBM4 [extracellular] -> 3-phosphonooxypyruvate [cytosol] + H+ [cytosol] + NADH [cytosol] | several | - | UBAC2 | -
HMR_0460No1: (No1) | ATP [mitochondria] + glycerate [mitochondria] + 1.3889e-06 prot_Q8IVS8 [extracellular] -> 3-phospho-D-glycerate [mitochondria] + ADP [mitochondria] + H+ [mitochondria] | several | - | GLYCTK | -
HMR_3856No1: (No1) | H+ [cytosol] + methylglyoxal [cytosol] + NADH [cytosol] + 1.2626e-09 prot_Q9UBQ7 [extracellular] -> D-lactaldehyde [cytosol] + NAD+ [cytosol] | several | - | GRHPR | -
HMR_4696No1: (No1) | choline [cytosol] + NAD+ [cytosol] + 1.7156e-06 prot_Q8NE62 [extracellular] -> betaine_aldehyde [cytosol] + H+ [cytosol] + NADH [cytosol] | several | - | CHDH | -
HMR_4697No1: (No1) | betaine_aldehyde [cytosol] + H2O [cytosol] + NAD+ [cytosol] + 7.9365e-05 prot_P49419 [extracellular] -> betaine [cytosol] + 2 H+ [cytosol] + NADH [cytosol] | several | - | ALDH7A1 | -
HMR_4698No1: (No1) | betaine_aldehyde [cytosol] + H2O [cytosol] + NADP+ [cytosol] + 1.0064e-06 prot_P49419 [extracellular] -> betaine [cytosol] + 2 H+ [cytosol] + NADPH [cytosol] | several | - | ALDH7A1 | -
HMR_8441No1: (No1) | choline [mitochondria] + FAD [mitochondria] + 1.7156e-06 prot_Q8NE62 [extracellular] -> betaine_aldehyde [mitochondria] + FADH2 [mitochondria] | several | - | CHDH | -
HMR_8440No1: (No1) | betaine_aldehyde [mitochondria] + H2O [mitochondria] + NAD+ [mitochondria] + 7.9365e-05 prot_P49419 [extracellular] -> betaine [mitochondria] + 2 H+ [mitochondria] + NADH [mitochondria] | several | - | ALDH7A1 | -
HMR_4700: N, N-Dimethylglycine:Electron-Transfer Flavoprotein Oxidoreductase (Demethylating) | formaldehyde + H+ + NADPH + sarcosine -> dimethylglycine + H2O + NADP+ | cytosol | 1.5.8.4 | PDPR | -
HMR_4700_REV: (reversible) | dimethylglycine + H2O + NADP+ -> formaldehyde + H+ + NADPH + sarcosine | cytosol | 1.5.8.4 | PDPR | -
HMR_3752No1: (No1) | FADH2 [mitochondria] + methacrylyl-CoA [mitochondria] + 6.825e-06 prot_P45954 [extracellular] -> FAD [mitochondria] + isobutyryl-CoA [mitochondria] | several | - | ACADSB | -
HMR_3752_REVNo1: (reversible) (No1) | FAD [mitochondria] + isobutyryl-CoA [mitochondria] + 6.825e-06 prot_P45954 [extracellular] -> FADH2 [mitochondria] + methacrylyl-CoA [mitochondria] | several | - | ACADSB | -
HMR_3770No1: (No1) | 3-methylcrotonyl-CoA [mitochondria] + FADH2 [mitochondria] + 6.825e-06 prot_P45954 [extracellular] -> FAD [mitochondria] + isovaleryl-CoA [mitochondria] | several | - | ACADSB | -
HMR_3770_REVNo1: (reversible) (No1) | FAD [mitochondria] + isovaleryl-CoA [mitochondria] + 2.7778e-05 prot_P45954 [extracellular] -> 3-methylcrotonyl-CoA [mitochondria] + FADH2 [mitochondria] | several | - | ACADSB | -
HMR_3784No1: (No1) | 2-methylbutyryl-CoA [mitochondria] + FAD [mitochondria] + 6.825e-06 prot_P45954 [extracellular] -> FADH2 [mitochondria] + tiglyl-CoA [mitochondria] | several | - | ACADSB | -
HMR_3784_REVNo1: (reversible) (No1) | FADH2 [mitochondria] + tiglyl-CoA [mitochondria] + 6.825e-06 prot_P45954 [extracellular] -> 2-methylbutyryl-CoA [mitochondria] + FAD [mitochondria] | several | - | ACADSB | -
HMR_3847No1: (No1) | CoA [mitochondria] + L-2-amino-3-oxobutanoic acid [mitochondria] + 1.5874e-05 prot_O75600 [extracellular] -> acetyl-CoA [mitochondria] + glycine [mitochondria] | several | - | GCAT | -
HMR_3847_REVNo1: (reversible) (No1) | acetyl-CoA [mitochondria] + glycine [mitochondria] + 1.5874e-05 prot_O75600 [extracellular] -> CoA [mitochondria] + L-2-amino-3-oxobutanoic acid [mitochondria] | several | - | GCAT | -
arm_HMR_4742: (arm) | glycine + H+ + succinyl-CoA -> pmet_HMR_4742 | mitochondria | - | ALAS1 or CPNE7 | -
HMR_4742No1: (No1) | 0.00030193 prot_P13196 [extracellular] + pmet_HMR_4742 [mitochondria] -> 5-aminolevulinate [mitochondria] + CO2 [mitochondria] + CoA [mitochondria] | several | - | ALAS1 | -
HMR_4742No2: (No2) | 0.00030193 prot_Q9UBL6 [extracellular] + pmet_HMR_4742 [mitochondria] -> 5-aminolevulinate [mitochondria] + CO2 [mitochondria] + CoA [mitochondria] | several | - | CPNE7 | -
HMR_4792No1: (No1) | 5,10-methylene-THF [mitochondria] + glycine [mitochondria] + H2O [mitochondria] + 5.5556e-05 prot_P34897 [extracellular] -> serine [mitochondria] + THF [mitochondria] | several | - | SHMT2 | -
HMR_4792_REVNo1: (reversible) (No1) | serine [mitochondria] + THF [mitochondria] + 3.1037e-05 prot_P34897 [extracellular] -> 5,10-methylene-THF [mitochondria] + glycine [mitochondria] + H2O [mitochondria] | several | - | SHMT2 | -
arm_HMR_3939_REV: (reversible) (arm) | glycine + succinyl-CoA -> pmet_HMR_3939_REV | mitochondria | - | ALAS1 or CPNE7 | -
HMR_3939_REVNo1: (reversible) (No1) | 0.00030193 prot_P13196 [extracellular] + pmet_HMR_3939_REV [mitochondria] -> 2-amino-3-oxoadipate [mitochondria] + CoA [mitochondria] | several | - | ALAS1 | -
arm_HMR_3939: (arm) | 2-amino-3-oxoadipate + CoA -> pmet_HMR_3939 | mitochondria | - | ALAS1 or CPNE7 | -
HMR_3939No1: (No1) | pmet_HMR_3939 [mitochondria] + 0.00030193 prot_P13196 [extracellular] -> glycine [mitochondria] + succinyl-CoA [mitochondria] | several | - | ALAS1 | -
HMR_3939No2: (No2) | pmet_HMR_3939 [mitochondria] + 0.00030193 prot_Q9UBL6 [extracellular] -> glycine [mitochondria] + succinyl-CoA [mitochondria] | several | - | CPNE7 | -
HMR_3939_REVNo2: (reversible) (No2) | 0.00030193 prot_Q9UBL6 [extracellular] + pmet_HMR_3939_REV [mitochondria] -> 2-amino-3-oxoadipate [mitochondria] + CoA [mitochondria] | several | - | CPNE7 | -
arm_HMR_4584: (arm) | ATP + creatine -> pmet_HMR_4584 | cytosol | - | CKB or CKMT1A or CKMT1B | -
HMR_4584No1: (No1) | 6.6613e-07 prot_P12277 [extracellular] + pmet_HMR_4584 [cytosol] -> ADP [cytosol] + creatine-phosphate [cytosol] + H+ [cytosol] | several | - | CKB | -
arm_HMR_4584_REV: (reversible) (arm) | ADP + creatine-phosphate + H+ -> pmet_HMR_4584_REV | cytosol | - | CKB or CKMT1A or CKMT1B | -
HMR_4584_REVNo1: (reversible) (No1) | 5.7475e-07 prot_P12277 [extracellular] + pmet_HMR_4584_REV [cytosol] -> ATP [cytosol] + creatine [cytosol] | several | - | CKB | -
HMR_4584_REVNo2: (reversible) (No2) | 5.7475e-07 prot_P12532 [extracellular] + pmet_HMR_4584_REV [cytosol] -> ATP [cytosol] + creatine [cytosol] | several | - | CKMT1A | -
HMR_4584No2: (No2) | 6.6613e-07 prot_P12532 [extracellular] + pmet_HMR_4584 [cytosol] -> ADP [cytosol] + creatine-phosphate [cytosol] + H+ [cytosol] | several | - | CKMT1A | -
HMR_6409No1: (No1) | H+ [mitochondria] + lipoamide [mitochondria] + NADH [mitochondria] + 4.2801e-07 prot_P09622 [extracellular] + 4.2801e-07 prot_P23378 [extracellular] + 4.2801e-07 prot_P23434 [extracellular] + 4.2801e-07 prot_P48728 [extracellular] -> dihydrolipoamide [mitochondria] + NAD+ [mitochondria] | several | - | DLD and GCSH and AMT and GLDC | -
HMR_6409_REVNo1: (reversible) (No1) | dihydrolipoamide [mitochondria] + NAD+ [mitochondria] + 3.0899e-07 prot_P09622 [extracellular] + 3.0899e-07 prot_P23378 [extracellular] + 3.0899e-07 prot_P23434 [extracellular] + 3.0899e-07 prot_P48728 [extracellular] -> H+ [mitochondria] + lipoamide [mitochondria] + NADH [mitochondria] | several | - | DLD and GCSH and AMT and GLDC | -
HMR_7702No1: (No1) | glyoxalate [cytosol] + H+ [cytosol] + NADPH [cytosol] + 3.3029e-06 prot_Q9UBQ7 [extracellular] -> glycolate [cytosol] + NADP+ [cytosol] | several | - | GRHPR | -
HMR_7702_REVNo1: (reversible) (No1) | glycolate [cytosol] + NADP+ [cytosol] + 4.1459e-06 prot_Q9UBQ7 [extracellular] -> glyoxalate [cytosol] + H+ [cytosol] + NADPH [cytosol] | several | - | GRHPR | -